Organism: Saccharomyces cerevisiae S288C
Source: YMDB

Reactions of these enzymes among the pathway's metabolites
1. PA(14:0/14:1(9Z)) + Hydrogen Ion + Cytidine triphosphate => Pyrophosphate + CDP-DG(14:0/14:1(9Z)); enzyme: Phosphatidate cytidylyltransferase (CDS1), Phosphatidate cytidylyltransferase, mitochondrial (TAM41)
2. CDP-DG(14:0/14:1(9Z)) + Glycerol 3-phosphate => PGP(16:0/16:0) + Hydrogen Ion + Cytidine monophosphate; enzyme: CDP-diacylglycerol--glycerol-3-phosphate 3-phosphatidyltransferase (PGS1)
3. PGP(16:0/16:0) + water => phosphate + PG(16:0/16:0); enzyme: Phosphatidylglycerophosphatase GEP4, mitochondrial (GEP4)
4. PA(16:0/16:1(9Z)) + Hydrogen Ion + Cytidine triphosphate => Pyrophosphate + CDP-DG(16:0/16:1(9Z)); enzyme: Phosphatidate cytidylyltransferase (CDS1), Phosphatidate cytidylyltransferase, mitochondrial (TAM41)
5. PG(16:0/16:0) + CDP-DG(16:0/16:1(9Z)) => Cytidine monophosphate + Hydrogen Ion + CL(14:0/14:1(9Z)/16:0/16:1(9Z)); enzyme: Cardiolipin synthase (CRD1)
6. CL(14:0/14:1(9Z)/16:0/16:1(9Z)) => 1-MLCL(0:0/14:1(9Z)/16:0/16:1(9Z)); enzyme: Cld1p (N1P9W4)
7. 2-MLCL(14:1(9Z)/16:0/16:1(9Z)/0:0) => CL(14:0/14:1(9Z)/16:0/16:1(9Z)); enzyme: Taz1p (N1NWI7)

Proteins
Probable 1-acyl-sn-glycerol-3-phosphate acyltransferase (SLC1, YDL052C, P33333); Glycerol-3-phosphate O-acyltransferase 1 (GPT1, YBL011W, P32784); Glycerol-3-phosphate O-acyltransferase 2 (GPT2, YKR067W, P36148); Lysophospholipid acyltransferase (ALE1, YOR175C, Q08548); CDP-diacylglycerol--glycerol-3-phosphate 3-phosphatidyltransferase (PGS1, YCL004W, P25578); Phosphatidate cytidylyltransferase (CDS1, YBR029C, P38221); Cardiolipin synthase (CRD1, YDL142C, Q07560); Lipase 5 (TGL5, YOR081C, Q12043); Lipase 4 (TGL4, YKR089C, P36165); Phosphatidylglycerophosphatase GEP4, mitochondrial (GEP4, YHR100C, P38812); Taz1p (N1NWI7); Cld1p (N1P9W4); Mitochondrial distribution and morphology protein 35 (MDM35, YKL053C-A, O60200); Mitochondrial distribution and morphology protein 10 (MDM10, YAL010C, P18409); Maintenance of mitochondrial morphology protein 1 (MMM1, YLL006W, P41800); Mitochondrial distribution and morphology protein 34 (MDM34, YGL219C, P53083); Phosphatidate cytidylyltransferase, mitochondrial (TAM41, YGR046W, P53230); Protein UPS1, mitochondrial (UPS1, YLR193C, Q05776); Lysophosphatidic acid:oleoyl-CoA acyltransferase 1 (LOA1, YPR139C, Q06508); Mitochondrial distribution and morphology protein 12 (MDM12, YOL009C, Q92328)

Metabolites
Coenzyme A; Glycerol 3-phosphate; Pyrophosphate; LPA(16:0/0:0); Cytidine triphosphate; Palmityl-CoA; Dihydroxyacetone phosphate; Cytidine monophosphate; NADPH; NADP; hexadec-2-enoyl-CoA; palmitoyl-CoA; hydron; water; phosphate; PA(16:0/16:1(9Z)); CL(14:0/14:1(9Z)/16:0/16:1(9Z)); 1-MLCL(0:0/14:1(9Z)/16:0/16:1(9Z)); 2-MLCL(14:1(9Z)/16:0/16:1(9Z)/0:0); CDP-DG(14:0/14:1(9Z)); CDP-DG(16:0/16:1(9Z)); PA(14:0/14:1(9Z)); PGP(16:0/16:0); PG(16:0/16:0); Glycerone phosphate

Pathway: Cardiolipin Biosynthesis CL(14:0/14:1(9Z)/16:0/16:1(9Z)) (PW008538)